One subsystem of SRR9206407.asm1 (Gibbons-Lab/2021_microbiome_course_data), a genome-scale metabolic model of an organism or community that the file does not name: 5 reactions.
The model file names no subsystems; reactions are grouped by the subsystem or pathway that their identifiers have in BiGG, VMH, KEGG or MetaCyc, so a group may be only a fragment of its pathway.

1. Dehydroshikimate dehydratase, EC 4.2.1.118
   3-Dehydroshikimate → 3,4-Dihydroxybenzoate + H2O  (cytosol)

2. Protocatechuate 3 4 dioxygenase, EC 1.13.11.3
   3,4-Dihydroxybenzoate + O2 → Cis,cis-Butadiene-1,2,4-tricarboxylate + 2 H+  (cytosol)

3. 3 carboxy cis cis muconate cycloisomerase, EC 5.5.1.2
   Cis,cis-Butadiene-1,2,4-tricarboxylate + H+ → 4-Carboxymuconolactone  (cytosol)

4. 3-oxoadipate enol-lactone hydrolase, EC 3.1.1.24
   5-Oxo-4,5-dihydrofuran-2-acetate + H2O → 3-Oxoadipate + H+  (cytosol)

5. 3-oxoadipate CoA-transferase, EC 2.8.3.6
   3-Oxoadipate + Succinyl-CoA → 3-Oxoadipyl-CoA + Succinate  (cytosol)

Subsystem: Aromatic Compounds Degradation, B Ketoadipate pathway